Alternate Carbon Metabolism in an organism or community that the file does not name
Subsystem of iEcan (maureencarey/paradigm), a genome-scale metabolic model of an organism or community that the file does not name. It holds 16 reactions and 3 genes.
The model file names no subsystems; reactions are grouped by the subsystem or pathway that their identifiers have in BiGG, VMH, KEGG or MetaCyc, so a group may be only a fragment of its pathway.

- D Arabinose -> D-Ribulose in the cytoplasm. L-fucose isomerase (EC 5.3.1.3), no gene assigned. Rhea 13850, 13849; KEGG R01577; MetaNetX MNXR95909.
- Glycerol 3-phosphate + NADP+ -> Dihydroxyacetone phosphate + H+ + NADPH in the cytoplasm. Glycerol-3-phosphate dehydrogenase (NADP) (EC 1.1.1.94), no gene assigned. Rhea 11096, 11099; KEGG R00844; MetaNetX MNXR99877.
- D-Glucose 6-phosphate + UDPglucose -> H+ + Alpha,alpha'-Trehalose 6-phosphate + UDP in the cytoplasm. Alpha,alpha-trehalose-phosphate synthase (UDP-forming) (EC 2.4.1.15), no gene assigned. Rhea 18891, 18892; KEGG R06043, R00836; MetaNetX MNXR143415.
- H2O + Alpha,alpha'-Trehalose 6-phosphate -> Phosphate + Trehalose in the cytoplasm. Trehalose-phosphatase (EC 3.1.3.12), no gene assigned. Rhea 23422, 23421; KEGG R02778, R06228; MetaNetX MNXR104926.
- D-Mannose 1-phosphate -> D-Mannose 6-phosphate in the cytoplasm. Phosphomannomutase (EC 5.4.2.8), no gene assigned. Rhea 11143, 11140; KEGG R01818; MetaNetX MNXR101729.
- D-Mannose 6-phosphate -> D-Fructose 6-phosphate in the cytoplasm. Mannose-6-phosphate isomerase (EC 5.3.1.8), no gene assigned. KEGG R01819; MetaNetX MNXR101382.
- D-Allose 6-phosphate -> Allulose 6-phosphate in the cytoplasm. Allose 6-phosphate isomerase (EC 5.3.1.6), encoded by ECANGB1_1902. Rhea 28433, 28431; KEGG R09030; MetaNetX MNXR95766.
- ATP + D-Galactose -> ADP + Alpha-D-Galactose 1-phosphate + H+ in the cytoplasm. Galactokinase (EC 2.7.1.6), encoded by ECANGB1_1110. Rhea 13554, 13556; KEGG R01092; MetaNetX MNXR99985.
- UDPglucose -> UDPgalactose in the cytoplasm. UDPglucose 4-epimerase (EC 5.1.3.2), encoded by ECANGB1_1930. Rhea 22169, 22171; KEGG R00291; MetaNetX MNXR143428.
- Alpha-D-Galactose 1-phosphate + H2O -> D-Galactose + Phosphate in the extracellular. D-galactose 1-phosphatase (EC 3.1.3.94), no gene assigned. Rhea 29318, 29317; KEGG R10622; MetaNetX MNXR99922.
- 2-Hydroxy-3-oxopropanoate + H+ + NADH -> (R)-Glycerate + NAD+ in the cytoplasm. Tartronate semialdehyde reductase (EC 1.1.1.60), no gene assigned. Rhea 18847, 18846; KEGG R01745; MetaNetX MNXR100682.
- D-Glucosamine 6-phosphate + H2O -> D-Fructose 6-phosphate + Ammonium in the cytoplasm. Glucosamine-6-phosphate deaminase (EC 3.5.99.6), no gene assigned. KEGG R00765; MetaNetX MNXR99905.
- 2-Deoxy-D-ribose 1-phosphate -> 2-Deoxy-D-ribose 5-phosphate in the cytoplasm. Phosphopentomutase 2 (deoxyribose) (EC 5.4.2.7), no gene assigned. Rhea 27661, 27660; KEGG R02749; MetaNetX MNXR103116.
- 2-Deoxy-D-ribose 5-phosphate -> Acetaldehyde + Glyceraldehyde 3-phosphate in the cytoplasm. Deoxyribose-phosphate aldolase (EC 4.1.2.4), no gene assigned. Rhea 12822, 12821; KEGG R01066; MetaNetX MNXR97787.
- Acetaldehyde + Ferredoxin (oxidized form 4:2) + H2O -> Acetate + Ferredoxin (reduced form 4:2) + 3 H+ in the cytoplasm. Acetaldehyde:ferredoxin oxidoreductase, no gene assigned. MetaNetX MNXR95209.
- Allantoate + 2 H2O + 2 H+ -> CO2 + 2 Ammonium + (-)-Ureidoglycolate in the cytoplasm. Allantoate amidohydrolase (EC 3.5.3.9), no gene assigned. Rhea 32282, 32280; MetaNetX MNXR95768.

Genes: ECANGB1_1902, ECANGB1_1110, ECANGB1_1930